Pathway: Microbial metabolism in diverse environments - Nostocoides sp. HKS02 (part 2 of 2)
KEGG pathway teh01120
Organism: Nostocoides sp. HKS02 (Prokaryotes > Bacteria > Actinomycetota > Nostocoides)
Projected from a reference pathway through KEGG orthologs, so not all of it need apply to this organism.

[Further reactions]
Succinate semialdehyde <=> Succinate. Succinate semialdehyde + NADP+ + H2O <=> Succinate + NADPH + H+ (R00714, EC 1.2.1.16, 1.2.1.79). Catalysed by succinate-semialdehyde dehydrogenase / glutarate-semialdehyde dehydrogenase: GKE56_07780, GKE56_10670.
(S)-3-Hydroxybutanoyl-CoA <=> Acetoacetyl-CoA. (S)-3-Hydroxybutanoyl-CoA + NADP+ <=> Acetoacetyl-CoA + NADPH + H+ (R01976, EC 1.1.1.157). Catalysed by 3-hydroxybutyryl-CoA dehydrogenase: GKE56_08410.
Oxaloacetate <=> Phosphoenolpyruvate. GTP + Oxaloacetate <=> GDP + Phosphoenolpyruvate + CO2 (R00431, EC 4.1.1.32). Catalysed by phosphoenolpyruvate carboxykinase (GTP): GKE56_12150.
Oxaloacetate <=> Phosphoenolpyruvate. ITP + Oxaloacetate <=> IDP + Phosphoenolpyruvate + CO2 (R00726, EC 4.1.1.32). Catalysed by phosphoenolpyruvate carboxykinase (GTP): GKE56_12150.
L-Glutamate <=> L-Glutamine. 2 L-Glutamate + NADP+ <=> L-Glutamine + 2-Oxoglutarate + NADPH + H+ (R00114, EC 1.4.1.13). Catalysed by glutamate synthase (NADPH) small chain: gltD.
L-Glutamate <=> 2-Oxoglutarate. L-Glutamate + NAD+ + H2O <=> 2-Oxoglutarate + Ammonia + NADH + H+ (R00243, EC 1.4.1.2). Catalysed by glutamate dehydrogenase: GKE56_01240.
2-Oxoglutarate <=> Succinyl-CoA. 2-Oxoglutarate + CoA + NAD+ <=> Succinyl-CoA + CO2 + NADH + H+ (R08549, EC 1.2.1.105). Catalysed by dihydrolipoyl dehydrogenase: lpdA; multifunctional 2-oxoglutarate metabolism enzyme: GKE56_08635.
4-Aminobutanoate <=> Succinate semialdehyde. 4-Aminobutanoate + 2-Oxoglutarate <=> Succinate semialdehyde + L-Glutamate (R01648, EC 2.6.1.19). Catalysed by 4-aminobutyrate aminotransferase / (S)-3-amino-2-methylpropionate transaminase / 5-aminovalerate transaminase: gabT.
L-Glutamyl-tRNA(Glu) <=> (S)-4-Amino-5-oxopentanoate. L-Glutamyl-tRNA(Glu) + NADPH + H+ <=> (S)-4-Amino-5-oxopentanoate + tRNA(Glu) + NADP+ (R04109, EC 1.2.1.70). Catalysed by glutamyl-tRNA reductase: GKE56_11060.
(S)-4-Amino-5-oxopentanoate <=> 5-Aminolevulinate. 5-Aminolevulinate <=> (S)-4-Amino-5-oxopentanoate (R02272, EC 5.4.3.8). Catalysed by glutamate-1-semialdehyde 2,1-aminomutase: hemL (GKE56_11030).
5-Aminolevulinate <=> Porphobilinogen. 2 5-Aminolevulinate <=> Porphobilinogen + 2 H2O (R00036, EC 4.2.1.24). Catalysed by porphobilinogen synthase: hemB (GKE56_11045).
Porphobilinogen <=> Hydroxymethylbilane. 4 Porphobilinogen + H2O <=> Hydroxymethylbilane + 4 Ammonia (R00084, EC 2.5.1.61). Catalysed by hydroxymethylbilane synthase: hemC (GKE56_11055).
Hydroxymethylbilane <=> Uroporphyrinogen III. Hydroxymethylbilane <=> Uroporphyrinogen III + H2O (R03165, EC 4.2.1.75). Catalysed by uroporphyrinogen-III synthase: GKE56_01700; uroporphyrinogen III methyltransferase / synthase: GKE56_11050.
Uroporphyrinogen III <=> Precorrin 2. 2 S-Adenosyl-L-methionine + Uroporphyrinogen III <=> 2 S-Adenosyl-L-homocysteine + Precorrin 2 (R03194, EC 2.1.1.107). Catalysed by uroporphyrin-III C-methyltransferase / precorrin-2 dehydrogenase / sirohydrochlorin ferrochelatase: cobA (GKE56_04210); uroporphyrin-III C-methyltransferase: cobA (GKE56_09845); uroporphyrinogen III methyltransferase / synthase: GKE56_11050.
Precorrin 2 <=> Sirohydrochlorin. Precorrin 2 + NAD+ <=> Sirohydrochlorin + NADH + H+ (R03947, EC 1.3.1.76). Catalysed by uroporphyrin-III C-methyltransferase / precorrin-2 dehydrogenase / sirohydrochlorin ferrochelatase: cobA.
3-Phospho-D-glycerate <=> 3-Phosphonooxypyruvate. 3-Phospho-D-glycerate + NAD+ <=> 3-Phosphonooxypyruvate + NADH + H+ (R01513, EC 1.1.1.95). Catalysed by D-3-phosphoglycerate dehydrogenase / 2-oxoglutarate reductase: GKE56_08305.
D-Fructose 6-phosphate <=> D-Fructose 1,6-bisphosphate. Diphosphate + D-Fructose 6-phosphate <=> Orthophosphate + D-Fructose 1,6-bisphosphate (R00764, EC 2.7.1.90). Catalysed by diphosphate-dependent phosphofructokinase: GKE56_11835.
D-Ribose 5-phosphate <=> 5-Phospho-alpha-D-ribose 1-diphosphate. ATP + D-Ribose 5-phosphate <=> AMP + 5-Phospho-alpha-D-ribose 1-diphosphate (R01049, EC 2.7.6.1). Catalysed by ribose-phosphate pyrophosphokinase: prs (GKE56_04640), GKE56_15930.
L-Serine <=> O-Acetyl-L-serine. L-Serine + Acetyl-CoA <=> O-Acetyl-L-serine + CoA (R00586, EC 2.3.1.30). Catalysed by serine O-acetyltransferase: cysE (GKE56_12295).
Hydrogen sulfide + O-Acetyl-L-serine <=> Acetate + L-Cysteine. O-Acetyl-L-serine + Hydrogen sulfide <=> L-Cysteine + Acetate (R00897, EC 2.5.1.47). Catalysed by cysteine synthase: GKE56_08350, cysK (GKE56_12300).
L-Serine <=> 5,10-Methylenetetrahydromethanopterin. L-Serine + 5,6,7,8-Tetrahydromethanopterin <=> 5,10-Methylenetetrahydromethanopterin + Glycine + H2O (R09099, EC 2.1.2.1). Catalysed by glycine hydroxymethyltransferase: GKE56_08520.
2-Phospho-D-glycerate <=> 3-Phospho-D-glycerate (R01518, EC 5.4.2.11). Catalysed by 2,3-bisphosphoglycerate-dependent phosphoglycerate mutase: GKE56_14785.
alpha-D-Glucose 6-phosphate <=> beta-D-Fructose 6-phosphate (R02740, EC 5.3.1.9). Catalysed by glucose-6-phosphate isomerase: GKE56_04075.
Homogentisate <=> 4-Maleylacetoacetate. Homogentisate + Oxygen <=> 4-Maleylacetoacetate (R02519, EC 1.13.11.5). Catalysed by homogentisate 1,2-dioxygenase: GKE56_01690.
3-Fumarylpyruvate <=> Fumarate + Pyruvate. 3-Fumarylpyruvate + H2O <=> Fumarate + Pyruvate (R01085, EC 3.7.1.5). Catalysed by acylpyruvate hydrolase: GKE56_05395.
3,4-Dihydroxybenzoate <=> 3-Carboxy-cis,cis-muconate. 3,4-Dihydroxybenzoate + Oxygen <=> 3-Carboxy-cis,cis-muconate (R01631, EC 1.13.11.3). Catalysed by protocatechuate 3,4-dioxygenase, alpha subunit: pcaG (GKE56_05645); protocatechuate 3,4-dioxygenase, beta subunit: pcaH (GKE56_05650).
Formate <=> CO2. Formate + NAD+ <=> H+ + CO2 + NADH (R00519, EC 1.17.1.9). Catalysed by formate dehydrogenase major subunit: GKE56_07130; formate dehydrogenase iron-sulfur subunit: GKE56_07125.
D-Gluconic acid <=> 6-Phospho-D-gluconate. ATP + D-Gluconic acid <=> ADP + 6-Phospho-D-gluconate (R01737, EC 2.7.1.12). Catalysed by gluconokinase: GKE56_01505.
L-Aspartate 4-semialdehyde <=> (2S,4S)-4-Hydroxy-2,3,4,5-tetrahydrodipicolinate. L-Aspartate 4-semialdehyde + Pyruvate <=> (2S,4S)-4-Hydroxy-2,3,4,5-tetrahydrodipicolinate + H2O (R10147, EC 4.3.3.7). Catalysed by 4-hydroxy-tetrahydrodipicolinate synthase: dapA (GKE56_02380).
3-Oxopimeloyl-CoA <=> Glutaryl-CoA. 3-Oxopimeloyl-CoA + CoA <=> Glutaryl-CoA + Acetyl-CoA (R05586, EC 2.3.1.16). Catalysed by acetyl-CoA acyltransferase: GKE56_06065.
Ammonia <=> L-Glutamine. ATP + L-Glutamate + Ammonia <=> ADP + Orthophosphate + L-Glutamine (R00253, EC 6.3.1.2). Catalysed by glutamine synthetase: GKE56_03085, glnA (GKE56_06690), GKE56_08280.
Acrylic acid <=> Acrylamide. Acrylic acid + Ammonia <=> Acrylamide + H2O (R05551, EC 3.5.1.4). Catalysed by amidase: GKE56_07040, GKE56_14135.
O-Succinyl-L-homoserine + Hydrogen sulfide <=> L-Homocysteine + Succinate (R01288, EC 2.5.1.48, 2.5.1.-). Catalysed by cystathionine gamma-synthase: GKE56_08180; O-succinylhomoserine sulfhydrylase: GKE56_02935.
3-Oxoadipate <=> 3-Oxoadipyl-CoA. Succinyl-CoA + 3-Oxoadipate <=> Succinate + 3-Oxoadipyl-CoA (R02990, EC 2.8.3.6). Catalysed by 3-oxoadipate CoA-transferase, alpha subunit: GKE56_05625; 3-oxoadipate CoA-transferase, beta subunit: GKE56_05620.
Anthranilate <=> Anthraniloyl-CoA. ATP + Anthranilate + CoA <=> AMP + Diphosphate + Anthraniloyl-CoA (R00982, EC 6.2.1.32). Catalysed by 2-aminobenzoate-CoA ligase: GKE56_05410.
Anthraniloyl-CoA <=> 2-Amino-5-oxocyclohex-1-enecarbonyl-CoA. Anthraniloyl-CoA + Oxygen + 2 NADH + 2 H+ <=> 2-Amino-5-oxocyclohex-1-enecarbonyl-CoA + H2O + 2 NAD+ (R03998, EC 1.14.13.40). Catalysed by anthraniloyl-CoA monooxygenase: GKE56_05415.
Anthraniloyl-CoA <=> 2-Amino-5-oxocyclohex-1-enecarbonyl-CoA. Anthraniloyl-CoA + Oxygen + 2 NADPH + 2 H+ <=> 2-Amino-5-oxocyclohex-1-enecarbonyl-CoA + H2O + 2 NADP+ (R03999, EC 1.14.13.40). Catalysed by anthraniloyl-CoA monooxygenase: GKE56_05415.
Thiosulfate <=> Sulfite. Thiosulfate + Cyanide ion <=> Sulfite + Thiocyanate (R01931, EC 2.8.1.1). Catalysed by thiosulfate/3-mercaptopyruvate sulfurtransferase: GKE56_02740, GKE56_06900.
Carbamoyl phosphate <=> Ammonia + CO2. ATP + Ammonia + HCO3- <=> ADP + Carbamoyl phosphate + H2O (R00150, EC 2.7.2.2). Catalysed by carbamate kinase: GKE56_00085.
D-Glucose 1-phosphate <=> UDP-glucose. UTP + D-Glucose 1-phosphate <=> Diphosphate + UDP-glucose (R00289, EC 2.7.7.9). Catalysed by UTP--glucose-1-phosphate uridylyltransferase: galU (GKE56_15625).
UDP-glucose <=> UDP-glucuronate. UDP-glucose + H2O + 2 NAD+ <=> UDP-glucuronate + 2 NADH + 2 H+ (R00286, EC 1.1.1.22). Catalysed by UDPglucose 6-dehydrogenase: GKE56_04030.
O-Phospho-L-serine <=> L-Serine. O-Phospho-L-serine + H2O <=> L-Serine + Orthophosphate (R00582, EC 3.1.3.3). Catalysed by phosphoserine phosphatase: serB (GKE56_04275).
Ethanol <=> Acetaldehyde. Ethanol + NADP+ <=> Acetaldehyde + NADPH + H+ (R00746, EC 1.1.1.2). Catalysed by alcohol dehydrogenase (NADP+): GKE56_09705.
D-Fructose 1-phosphate <=> Glycerone phosphate. D-Fructose 1-phosphate <=> Glycerone phosphate + D-Glyceraldehyde (R02568, EC 4.1.2.13). Catalysed by fructose-bisphosphate aldolase, class II: fbaA.
alpha-D-Glucose <=> beta-D-Glucose (R01602, EC 5.1.3.3). Catalysed by aldose 1-epimerase: GKE56_15200.
beta-D-Glucose <=> beta-D-Glucose 6-phosphate. ATP + beta-D-Glucose <=> ADP + beta-D-Glucose 6-phosphate (R01600, EC 2.7.1.2). Catalysed by glucokinase: GKE56_06380, GKE56_06385.
beta-D-Glucose <=> beta-D-Glucose 6-phosphate. Polyphosphate + beta-D-Glucose <=> Polyphosphate + beta-D-Glucose 6-phosphate (R02187, EC 2.7.1.63). Catalysed by polyphosphate glucokinase: GKE56_03030.
alpha-D-Glucose <=> alpha-D-Glucose 6-phosphate. ATP + alpha-D-Glucose <=> ADP + alpha-D-Glucose 6-phosphate (R01786, EC 2.7.1.2). Catalysed by glucokinase: GKE56_06380, GKE56_06385.
alpha-D-Glucose <=> alpha-D-Glucose 6-phosphate. Polyphosphate + alpha-D-Glucose <=> Polyphosphate + alpha-D-Glucose 6-phosphate (R02189, EC 2.7.1.63). Catalysed by polyphosphate glucokinase: GKE56_03030.
D-Glucose 1-phosphate <=> alpha-D-Glucose 6-phosphate (R00959, EC 5.4.2.2). Catalysed by phosphoglucomutase: GKE56_01395.
Butanoyl-CoA <=> Crotonoyl-CoA. Butanoyl-CoA + NADP+ <=> Crotonoyl-CoA + NADPH + H+ (R09738, EC 1.3.1.86). Catalysed by crotonyl-CoA reductase: ccrA (GKE56_08395).
myo-Inositol <=> 2,4,6/3,5-Pentahydroxycyclohexanone. myo-Inositol + NAD+ <=> 2,4,6/3,5-Pentahydroxycyclohexanone + NADH + H+ (R01183, EC 1.1.1.18). Catalysed by myo-inositol 2-dehydrogenase / D-chiro-inositol 1-dehydrogenase: GKE56_13165.
2,4,6/3,5-Pentahydroxycyclohexanone <=> 3D-3,5/4-Trihydroxycyclohexane-1,2-dione. 2,4,6/3,5-Pentahydroxycyclohexanone <=> 3D-3,5/4-Trihydroxycyclohexane-1,2-dione + H2O (R02782, EC 4.2.1.44). Catalysed by inosose dehydratase: GKE56_07345, GKE56_13170.
3D-3,5/4-Trihydroxycyclohexane-1,2-dione <=> 5-Deoxy-D-glucuronate. 3D-3,5/4-Trihydroxycyclohexane-1,2-dione + H2O <=> 5-Deoxy-D-glucuronate (R08603, EC 3.7.1.22). Catalysed by 3D-(3,5/4)-trihydroxycyclohexane-1,2-dione acylhydrolase (decyclizing): iolD (GKE56_13190).
5-Deoxy-D-glucuronate <=> 2-Deoxy-5-keto-D-gluconic acid (R08503, EC 5.3.1.30). Catalysed by 5-deoxy-glucuronate isomerase: iolB (GKE56_13185).
2-Deoxy-5-keto-D-gluconic acid <=> 2-Deoxy-5-keto-D-gluconic acid 6-phosphate. 2-Deoxy-5-keto-D-gluconic acid + ATP <=> 2-Deoxy-5-keto-D-gluconic acid 6-phosphate + ADP (R05661, EC 2.7.1.92). Catalysed by 5-dehydro-2-deoxygluconokinase: iolC (GKE56_13175).
Benzoyl phosphate <=> Benzoate. Benzoyl phosphate + H2O <=> Benzoate + Orthophosphate (R01421, EC 3.6.1.7). Catalysed by acylphosphatase: GKE56_08085.
Cholesterol <=> Cholest-4-en-3-one. Cholesterol + Oxygen <=> Cholest-4-en-3-one + Hydrogen peroxide (R01459, EC 1.1.3.6). Catalysed by cholesterol oxidase: GKE56_16650.
Pyridoxamine <=> Pyridoxal. Pyridoxamine + H2O + Oxygen <=> Pyridoxal + Ammonia + Hydrogen peroxide (R01710, EC 1.4.3.5). Catalysed by pyridoxamine 5'-phosphate oxidase: pdxH (GKE56_15280).
Pyridoxine <=> Pyridoxal. Pyridoxine + Oxygen <=> Pyridoxal + Hydrogen peroxide (R01711, EC 1.4.3.5). Catalysed by pyridoxamine 5'-phosphate oxidase: pdxH.
L-Homoserine <=> O-Phospho-L-homoserine. ATP + L-Homoserine <=> ADP + O-Phospho-L-homoserine (R01771, EC 2.7.1.39). Catalysed by homoserine kinase: GKE56_08580.
O-Phospho-L-homoserine <=> L-Threonine. O-Phospho-L-homoserine + H2O <=> L-Threonine + Orthophosphate (R01466, EC 4.2.3.1). Catalysed by threonine synthase: GKE56_08585.
L-Threonine <=> Glycine. L-Threonine <=> Glycine + Acetaldehyde (R00751, EC 4.1.2.48). Catalysed by threonine aldolase: GKE56_06350.
L-Homoserine <=> L-Aspartate 4-semialdehyde. L-Homoserine + NAD+ <=> L-Aspartate 4-semialdehyde + NADH + H+ (R01773, EC 1.1.1.3). Catalysed by homoserine dehydrogenase: GKE56_08590.
L-Homoserine <=> L-Aspartate 4-semialdehyde. L-Homoserine + NADP+ <=> L-Aspartate 4-semialdehyde + NADPH + H+ (R01775, EC 1.1.1.3). Catalysed by homoserine dehydrogenase: GKE56_08590.
L-Homoserine <=> O-Succinyl-L-homoserine. Succinyl-CoA + L-Homoserine <=> CoA + O-Succinyl-L-homoserine (R01777, EC 2.3.1.46). Catalysed by homoserine O-acetyltransferase/O-succinyltransferase: GKE56_06880.
L-Rhamnose <=> L-Rhamnulose (R02437, EC 5.3.1.14). Catalysed by L-rhamnose isomerase / sugar isomerase: rhaI (GKE56_05580).
L-Rhamnulose <=> L-Rhamnulose 1-phosphate. ATP + L-Rhamnulose <=> ADP + L-Rhamnulose 1-phosphate (R03014, EC 2.7.1.5). Catalysed by rhamnulokinase: GKE56_05590.
N-Succinyl-LL-2,6-diaminoheptanedioate <=> LL-2,6-Diaminoheptanedioate. N-Succinyl-LL-2,6-diaminoheptanedioate + H2O <=> Succinate + LL-2,6-Diaminoheptanedioate (R02734, EC 3.5.1.18). Catalysed by succinyl-diaminopimelate desuccinylase: GKE56_09990.
LL-2,6-Diaminoheptanedioate <=> meso-2,6-Diaminoheptanedioate (R02735, EC 5.1.1.7). Catalysed by diaminopimelate epimerase: GKE56_02495.
meso-2,6-Diaminoheptanedioate <=> L-Lysine. meso-2,6-Diaminoheptanedioate <=> L-Lysine + CO2 (R00451, EC 4.1.1.20). Catalysed by diaminopimelate decarboxylase: lysA (GKE56_08595).
Oxamate + Carbamoyl phosphate <=> Oxalureate. Carbamoyl phosphate + Oxamate <=> Orthophosphate + Oxalureate (R02937, EC 2.1.3.5). Catalysed by oxamate carbamoyltransferase subunit AllF: GKE56_00170.
2-Carboxy-2,5-dihydro-5-oxofuran-2-acetate <=> 3-Carboxy-cis,cis-muconate (R03307, EC 5.5.1.2). Catalysed by 3-carboxy-cis,cis-muconate cycloisomerase: GKE56_05640.
2-Carboxy-2,5-dihydro-5-oxofuran-2-acetate <=> 2-Oxo-2,3-dihydrofuran-5-acetate. 2-Carboxy-2,5-dihydro-5-oxofuran-2-acetate <=> 2-Oxo-2,3-dihydrofuran-5-acetate + CO2 (R03470, EC 4.1.1.44). Catalysed by 4-carboxymuconolactone decarboxylase: pcaC (GKE56_05630), GKE56_05680.
D-Allose 6-phosphate <=> D-Allulose 6-phosphate (R09030, EC 5.3.1.6). Catalysed by ribose 5-phosphate isomerase B: GKE56_02110.
3-Hydroxy-3-(4-methylpent-3-en-1-yl)glutaryl-CoA <=> 7-Methyl-3-oxo-6-octenoyl-CoA. 3-Hydroxy-3-(4-methylpent-3-en-1-yl)glutaryl-CoA <=> 7-Methyl-3-oxo-6-octenoyl-CoA + Acetate (R08090, EC 4.1.3.4). Catalysed by hydroxymethylglutaryl-CoA lyase: GKE56_15185.
7-Methyl-3-oxo-6-octenoyl-CoA <=> 5-Methylhex-4-enoyl-CoA + Acetyl-CoA. 7-Methyl-3-oxo-6-octenoyl-CoA + CoA <=> 5-Methylhex-4-enoyl-CoA + Acetyl-CoA (R08091, EC 2.3.1.16). Catalysed by acetyl-CoA acyltransferase: GKE56_06065.
(2E)-5-Methylhexa-2,4-dienoyl-CoA <=> 3-Hydroxy-5-methylhex-4-enoyl-CoA. (2E)-5-Methylhexa-2,4-dienoyl-CoA + H2O <=> 3-Hydroxy-5-methylhex-4-enoyl-CoA (R08093, EC 4.2.1.17). Catalysed by enoyl-CoA hydratase: GKE56_01440.
5-Methyl-3-oxo-4-hexenoyl-CoA <=> 3-Methylcrotonyl-CoA. 5-Methyl-3-oxo-4-hexenoyl-CoA + CoA <=> 3-Methylcrotonyl-CoA + Acetyl-CoA (R08095, EC 2.3.1.16). Catalysed by acetyl-CoA acyltransferase: GKE56_06065.
2,3,4,5-Tetrahydrodipicolinate <=> (2S,4S)-4-Hydroxy-2,3,4,5-tetrahydrodipicolinate. 2,3,4,5-Tetrahydrodipicolinate + NAD+ + H2O <=> (2S,4S)-4-Hydroxy-2,3,4,5-tetrahydrodipicolinate + NADH + H+ (R04198, EC 1.17.1.8). Catalysed by 4-hydroxy-tetrahydrodipicolinate reductase: GKE56_02320.
2,3,4,5-Tetrahydrodipicolinate <=> (2S,4S)-4-Hydroxy-2,3,4,5-tetrahydrodipicolinate. 2,3,4,5-Tetrahydrodipicolinate + NADP+ + H2O <=> (2S,4S)-4-Hydroxy-2,3,4,5-tetrahydrodipicolinate + NADPH + H+ (R04199, EC 1.17.1.8). Catalysed by 4-hydroxy-tetrahydrodipicolinate reductase: GKE56_02320.
2,3,4,5-Tetrahydrodipicolinate <=> N-Succinyl-2-L-amino-6-oxoheptanedioate. Succinyl-CoA + 2,3,4,5-Tetrahydrodipicolinate + H2O <=> CoA + N-Succinyl-2-L-amino-6-oxoheptanedioate (R04365, EC 2.3.1.117). Catalysed by 2,3,4,5-tetrahydropyridine-2,6-dicarboxylate N-succinyltransferase: dapD (GKE56_09995).
N-Succinyl-LL-2,6-diaminoheptanedioate <=> N-Succinyl-2-L-amino-6-oxoheptanedioate. N-Succinyl-LL-2,6-diaminoheptanedioate + 2-Oxoglutarate <=> N-Succinyl-2-L-amino-6-oxoheptanedioate + L-Glutamate (R04475, EC 2.6.1.17). Catalysed by acetylornithine/N-succinyldiaminopimelate aminotransferase: GKE56_03200; N-succinyldiaminopimelate aminotransferase: GKE56_07905.
Chloroacetaldehyde <=> Chloroacetic acid. Chloroacetaldehyde + NAD+ + H2O <=> Chloroacetic acid + NADH + H+ (R05286, EC 1.2.1.3). Catalysed by aldehyde dehydrogenase (NAD+): GKE56_00430.
Chloroacetic acid <=> Glycolate. Chloroacetic acid + H2O <=> Glycolate + Hydrochloric acid (R05287, EC 3.8.1.2, 3.8.1.3). Catalysed by 2-haloacid dehalogenase: GKE56_09430; haloacetate dehalogenase: GKE56_03810.
trans-3-Chloroallyl aldehyde <=> trans-3-Chloroacrylic acid. trans-3-Chloroallyl aldehyde + H2O <=> trans-3-Chloroacrylic acid + 2 H+ (R05237, EC 1.2.1.3). Catalysed by aldehyde dehydrogenase (NAD+): GKE56_00430.
cis-3-Chloroallyl aldehyde <=> cis-3-Chloroacrylic acid. cis-3-Chloroallyl aldehyde + H2O <=> cis-3-Chloroacrylic acid + 2 H+ (R05238, EC 1.2.1.3). Catalysed by aldehyde dehydrogenase (NAD+): GKE56_00430.
Benzoylacetyl-CoA <=> Benzoyl-CoA. Benzoylacetyl-CoA + CoA <=> Benzoyl-CoA + Acetyl-CoA (R05506, EC 2.3.1.16). Catalysed by acetyl-CoA acyltransferase: GKE56_06065.
Phenylpropanoate <=> cis-3-(Carboxy-ethyl)-3,5-cyclo-hexadiene-1,2-diol. Phenylpropanoate + Oxygen + NADH + H+ <=> cis-3-(Carboxy-ethyl)-3,5-cyclo-hexadiene-1,2-diol + NAD+ (R06782, EC 1.14.12.19). Catalysed by 3-phenylpropionate/trans-cinnamate dioxygenase ferredoxin reductase component: GKE56_02315; 3-phenylpropionate/trans-cinnamate dioxygenase ferredoxin component: GKE56_04145.
2-Phenylacetamide <=> Phenylacetic acid. 2-Phenylacetamide + H2O <=> Phenylacetic acid + Ammonia (R02540, EC 3.5.1.4). Catalysed by amidase: GKE56_07040, GKE56_14135.
Benzamide <=> Benzoate. Benzamide + H2O <=> Benzoate + Ammonia (R05590, EC 3.5.1.4). Catalysed by amidase: GKE56_07040, GKE56_14135.
Links (R)-(+)-Citronellal and Citronellate. (R)-(+)-Citronellal + NAD+ + H2O <=> Citronellate + NADH + H+ (R08087, EC 1.2.1.-). Catalysed by citronellol/citronellal dehydrogenase: GKE56_12055.
Links (S)-(-)-Citronellal and Citronellate. (S)-(-)-Citronellal + NAD+ + H2O <=> Citronellate + NADH + H+ (R08096, EC 1.2.1.-). Catalysed by citronellol/citronellal dehydrogenase: GKE56_12055.
1D-chiro-Inositol <=> 1-Keto-D-chiro-inositol. 1D-chiro-Inositol + NAD+ <=> 1-Keto-D-chiro-inositol + NADH + H+ (R09951, EC 1.1.1.369). Catalysed by myo-inositol 2-dehydrogenase / D-chiro-inositol 1-dehydrogenase: GKE56_13165.
5-Androstene-3,17-dione <=> Androstenedione (R09955, EC 5.3.3.1). Catalysed by steroid Delta-isomerase: GKE56_14565.
Links beta-Citronellol and (R)-(+)-Citronellal. beta-Citronellol + NAD+ <=> (R)-(+)-Citronellal + NADH + H+ (R10125, EC 1.1.1.-). Catalysed by citronellol/citronellal dehydrogenase: GKE56_12055.
Links (-)-Citronellol and (S)-(-)-Citronellal. (-)-Citronellol + NAD+ <=> (S)-(-)-Citronellal + NADH + H+ (R10126, EC 1.1.1.-). Catalysed by citronellol/citronellal dehydrogenase: GKE56_12055.
Methanesulfonic acid <=> Sulfite. Methanesulfonic acid + Reduced FMN + Oxygen <=> FMN + Sulfite + H2O + Formaldehyde (R10206, EC 1.14.14.34, 1.14.14.5). Catalysed by FMN reductase: GKE56_05330.
2-Furoyl-CoA <=> S-(5-Hydroxy-2-furoyl)-CoA. 2-Furoyl-CoA + Acceptor + H2O <=> S-(5-Hydroxy-2-furoyl)-CoA + Reduced acceptor (R02987, EC 1.3.99.8). Catalysed by 2-furoyl-CoA dehydrogenase 2Fe-2S iron sulfur subunit: GKE56_00145.
3,24-Dioxocholest-4-en-26-oyl-CoA <=> 3-Oxochol-4-en-24-oyl-CoA. 3,24-Dioxocholest-4-en-26-oyl-CoA + CoA <=> 3-Oxochol-4-en-24-oyl-CoA + Propanoyl-CoA (R13467, EC 2.3.1.16). Catalysed by acetyl-CoA acyltransferase: GKE56_06065.
3,22-Dioxochol-4-en-24-oyl-CoA <=> 3-Oxopregnene-20-carboxyl-CoA. 3,22-Dioxochol-4-en-24-oyl-CoA + CoA <=> 3-Oxopregnene-20-carboxyl-CoA + Acetyl-CoA (R13471, EC 2.3.1.16). Catalysed by acetyl-CoA acyltransferase: GKE56_06065.
3-[(3aS,4S,5R,7aS)-5-Hydroxy-7a-methyl-1-oxooctahydro-1H-inden-4-yl]-3-oxopropanoyl-CoA <=> (3aS,4S,5R,7aS)-5-Hydroxy-7a-methyl-1-oxooctahydro-1H-indene-4-carboxyl-CoA + Acetyl-CoA. 3-[(3aS,4S,5R,7aS)-5-Hydroxy-7a-methyl-1-oxooctahydro-1H-inden-4-yl]-3-oxopropanoyl-CoA + CoA <=> (3aS,4S,5R,7aS)-5-Hydroxy-7a-methyl-1-oxooctahydro-1H-indene-4-carboxyl-CoA + Acetyl-CoA (R13479, EC 2.3.1.16). Catalysed by acetyl-CoA acyltransferase: GKE56_06065.
9-Carboxy-6-methyl-3,7-dioxononanoyl-CoA <=> 7-Carboxy-4-methyl-5-oxoheptanoyl-CoA. 9-Carboxy-6-methyl-3,7-dioxononanoyl-CoA + CoA <=> 7-Carboxy-4-methyl-5-oxoheptanoyl-CoA + Acetyl-CoA (R13483, EC 2.3.1.16). Catalysed by acetyl-CoA acyltransferase: GKE56_06065.

[Modules complete in this genome]
Pentose phosphate pathway, non-oxidative phase, fructose-6P => ribose-5P (M00007)
Entner-Doudoroff pathway, glucose-6P => glyceraldehyde-3P + pyruvate (M00008)
